Pathway: Metabolic pathways - Pseudochrobactrum algeriensis (part 2 of 5)
KEGG pathway pscq01100
Organism: Pseudochrobactrum algeriensis (Prokaryotes > Bacteria > Alphaproteobacteria > Pseudochrobactrum)
Derived from the reference map by orthology, which does not show that the pathway is active here.
Only part of this genome's gene assignments is listed here.

[Coenzyme A biosynthesis, pantothenate => CoA (module M00120, complete in this genome)]
4. Pantetheine 4'-phosphate <=> Dephospho-CoA. ATP + Pantetheine 4'-phosphate <=> Diphosphate + Dephospho-CoA (R03035, EC 2.7.7.3). Catalysed by pantetheine-phosphate adenylyltransferase: coaD (KHQ08_07850).
5. Dephospho-CoA <=> CoA. ATP + Dephospho-CoA <=> ADP + CoA (R00130, EC 2.7.1.24). Catalysed by dephospho-CoA kinase: coaE (KHQ08_17160).

[Biotin biosynthesis, pimeloyl-ACP/CoA => biotin (module M00123, complete in this genome)]
1. Pimeloyl-[acyl-carrier protein] <=> 8-Amino-7-oxononanoate. Pimeloyl-[acyl-carrier protein] + L-Alanine <=> 8-Amino-7-oxononanoate + Acyl-carrier protein + CO2 (R10124, EC 2.3.1.47). Catalysed by 8-amino-7-oxononanoate synthase: KHQ08_03555.
2. New starting compound: Pimeloyl-CoA <=> 8-Amino-7-oxononanoate. Pimeloyl-CoA + L-Alanine <=> 8-Amino-7-oxononanoate + CoA + CO2 (R03210, EC 2.3.1.47). Catalysed by 8-amino-7-oxononanoate synthase: KHQ08_03555.
3. 8-Amino-7-oxononanoate <=> 7,8-Diaminononanoate. S-Adenosyl-L-methionine + 8-Amino-7-oxononanoate <=> S-Adenosyl-4-methylthio-2-oxobutanoate + 7,8-Diaminononanoate (R03231, EC 2.6.1.62). Catalysed by adenosylmethionine---8-amino-7-oxononanoate aminotransferase: KHQ08_03565.
4. 7,8-Diaminononanoate <=> Dethiobiotin. ATP + 7,8-Diaminononanoate + CO2 <=> ADP + Orthophosphate + Dethiobiotin (R03182, EC 6.3.3.3). Catalysed by dethiobiotin synthetase: bioD (KHQ08_03560).
5. Dethiobiotin <=> Biotin. Dethiobiotin + Sulfur donor + 2 S-Adenosyl-L-methionine + 2 e- + 2 H+ <=> Biotin + 2 L-Methionine + 2 5'-Deoxyadenosine (R01078, EC 2.8.1.6). Catalysed by biotin synthase: bioB (KHQ08_03550).

[Galactonate degradation, De Ley-Doudoroff pathway, galactonate => glycerate-3P (module M00552, complete in this genome)]
1. D-Galactonate <=> 2-Dehydro-3-deoxy-D-galactonate. D-Galactonate <=> 2-Dehydro-3-deoxy-D-galactonate + H2O (R03033, EC 4.2.1.6). Catalysed by galactonate dehydratase: dgoD (KHQ08_14290).
2. 2-Dehydro-3-deoxy-D-galactonate <=> 2-Dehydro-3-deoxy-6-phospho-D-galactonate. ATP + 2-Dehydro-3-deoxy-D-galactonate <=> ADP + 2-Dehydro-3-deoxy-6-phospho-D-galactonate (R03387, EC 2.7.1.58). Catalysed by 2-dehydro-3-deoxygalactonokinase: KHQ08_14310.
3. 2-Dehydro-3-deoxy-6-phospho-D-galactonate <=> D-Glyceraldehyde 3-phosphate. 2-Dehydro-3-deoxy-6-phospho-D-galactonate <=> Pyruvate + D-Glyceraldehyde 3-phosphate (R01064, EC 4.1.2.21). Catalysed by 2-dehydro-3-deoxyphosphogalactonate aldolase: KHQ08_14305.
4. D-Glyceraldehyde 3-phosphate <=> 3-Phospho-D-glyceroyl phosphate. Reaction R01061 (gap), as in step 2 of module M00002.
5. 3-Phospho-D-glyceroyl phosphate <=> 3-Phospho-D-glycerate. Reaction R01512 (KHQ08_15015), as in step 3 of module M00002.

[UDP-MurNAc biosynthesis, Fru-6P => UDP-MurNAc (module M00995, complete in this genome)]
1. D-Fructose 6-phosphate <=> D-Glucosamine 6-phosphate. Reaction R00768.
2. D-Glucosamine 6-phosphate <=> alpha-D-Glucosamine 1-phosphate. Reaction R02060.
3. alpha-D-Glucosamine 1-phosphate <=> N-Acetyl-alpha-D-glucosamine 1-phosphate. Acetyl-CoA + alpha-D-Glucosamine 1-phosphate <=> CoA + N-Acetyl-alpha-D-glucosamine 1-phosphate (R05332, EC 2.3.1.157). Catalysed by bifunctional UDP-N-acetylglucosamine pyrophosphorylase / glucosamine-1-phosphate N-acetyltransferase: glmU (KHQ08_08480).
4. N-Acetyl-alpha-D-glucosamine 1-phosphate <=> UDP-N-acetyl-alpha-D-glucosamine. UTP + N-Acetyl-alpha-D-glucosamine 1-phosphate <=> Diphosphate + UDP-N-acetyl-alpha-D-glucosamine (R00416, EC 2.7.7.23). Catalysed by bifunctional UDP-N-acetylglucosamine pyrophosphorylase / glucosamine-1-phosphate N-acetyltransferase: glmU.
5. UDP-N-acetyl-alpha-D-glucosamine <=> UDP-N-acetyl-3-(1-carboxyvinyl)-D-glucosamine. Phosphoenolpyruvate + UDP-N-acetyl-alpha-D-glucosamine <=> UDP-N-acetyl-3-(1-carboxyvinyl)-D-glucosamine + Orthophosphate (R00660, EC 2.5.1.7). Catalysed by UDP-N-acetylglucosamine 1-carboxyvinyltransferase: murA (KHQ08_00115).
6. UDP-N-acetyl-3-(1-carboxyvinyl)-D-glucosamine <=> UDP-N-acetylmuramate. UDP-N-acetylmuramate + NAD+ <=> UDP-N-acetyl-3-(1-carboxyvinyl)-D-glucosamine + NADH + H+ (R03191, EC 1.3.1.98). Catalysed by UDP-N-acetylmuramate dehydrogenase: murB (KHQ08_11855). Alternatively: UDP-N-acetylmuramate + NADP+ <=> UDP-N-acetyl-3-(1-carboxyvinyl)-D-glucosamine + NADPH + H+ (R03192, EC 1.3.1.98). Catalysed by UDP-N-acetylmuramate dehydrogenase: murB.

[Ornithine biosynthesis, glutamate => ornithine (module M00028, complete in this genome)]
1. L-Glutamate <=> N-Acetyl-L-glutamate. Acetyl-CoA + L-Glutamate <=> CoA + N-Acetyl-L-glutamate (R00259, EC 2.3.1.1). Catalysed by glutamate N-acetyltransferase / amino-acid N-acetyltransferase: argJ (KHQ08_14610).
2. N-Acetyl-L-glutamate <=> N-Acetyl-L-glutamate 5-phosphate. ATP + N-Acetyl-L-glutamate <=> ADP + N-Acetyl-L-glutamate 5-phosphate (R02649, EC 2.7.2.8). Catalysed by acetylglutamate kinase: argB (KHQ08_13810).
3. N-Acetyl-L-glutamate 5-phosphate <=> N-Acetyl-L-glutamate 5-semialdehyde. N-Acetyl-L-glutamate 5-semialdehyde + Orthophosphate + NADP+ <=> N-Acetyl-L-glutamate 5-phosphate + NADPH + H+ (R03443, EC 1.2.1.38). Catalysed by N-acetyl-gamma-glutamyl-phosphate reductase: argC (KHQ08_07565).
4. N-Acetyl-L-glutamate 5-semialdehyde <=> N-Acetylornithine. Reaction R02283.
5. N-Acetylornithine <=> L-Ornithine. N-Acetylornithine + L-Glutamate <=> L-Ornithine + N-Acetyl-L-glutamate (R02282, EC 2.3.1.35). Catalysed by glutamate N-acetyltransferase / amino-acid N-acetyltransferase: argJ.

[Pyrimidine degradation, uracil => beta-alanine, thymine => 3-aminoisobutanoate (module M00046, complete in this genome)]
1. Uracil <=> 5,6-Dihydrouracil. 5,6-Dihydrouracil + NAD+ <=> Uracil + NADH + H+ (R00977, EC 1.3.1.1). Catalysed by dihydropyrimidine dehydrogenase (NAD+) subunit PreA: preA (KHQ08_03010).
2. 5,6-Dihydrouracil <=> 3-Ureidopropionate. 5,6-Dihydrouracil + H2O <=> 3-Ureidopropionate (R02269, EC 3.5.2.2). Catalysed by dihydropyrimidinase: hydA (KHQ08_02995).
3. 3-Ureidopropionate <=> beta-Alanine. Reaction R00905.
4. New starting compound: Thymine <=> (R)-5,6-Dihydrothymine. (R)-5,6-Dihydrothymine + NAD+ <=> Thymine + NADH + H+ (R11026, EC 1.3.1.1). Catalysed by dihydropyrimidine dehydrogenase (NAD+) subunit PreA: preA.
5. (R)-5,6-Dihydrothymine <=> (R)-3-Ureidoisobutyrate. (R)-5,6-Dihydrothymine + H2O <=> (R)-3-Ureidoisobutyrate (R03055, EC 3.5.2.2). Catalysed by dihydropyrimidinase: hydA.
6. (R)-3-Ureidoisobutyrate <=> (R)-3-Amino-2-methylpropanoate. Reaction R04666.

[Histidine degradation, histidine => N-formiminoglutamate => glutamate (module M00045, complete in this genome)]
1. L-Histidine <=> Urocanate. Reaction R01168.
2. Urocanate <=> 4-Imidazolone-5-propanoate. 4-Imidazolone-5-propanoate <=> Urocanate + H2O (R02914, EC 4.2.1.49). Catalysed by urocanate hydratase: KHQ08_08000.
3. 4-Imidazolone-5-propanoate <=> N-Formimino-L-glutamate. 4-Imidazolone-5-propanoate + H2O <=> N-Formimino-L-glutamate (R02288, EC 3.5.2.7). Catalysed by imidazolonepropionase: hutI (KHQ08_01105).
4. N-Formimino-L-glutamate <=> N-Formyl-L-glutamate. N-Formimino-L-glutamate + H2O <=> N-Formyl-L-glutamate + Ammonia (R02286, EC 3.5.3.13). Catalysed by formimidoylglutamate deiminase: KHQ08_01110.
5. N-Formyl-L-glutamate <=> L-Glutamate. N-Formyl-L-glutamate + H2O <=> Formate + L-Glutamate (R00525, EC 3.5.1.68). Catalysed by N-formylglutamate deformylase: hutG (KHQ08_01095).

[Pentose phosphate pathway, non-oxidative phase, fructose-6P => ribose-5P (module M00007, complete in this genome)]
1. D-Fructose 6-phosphate + D-Glyceraldehyde 3-phosphate <=> D-Erythrose 4-phosphate + D-Xylulose 5-phosphate (R01067, EC 2.2.1.1). Catalysed by transketolase: tkt (KHQ08_15005).
2. D-Erythrose 4-phosphate + D-Fructose 6-phosphate <=> Sedoheptulose 7-phosphate + D-Glyceraldehyde 3-phosphate. Sedoheptulose 7-phosphate + D-Glyceraldehyde 3-phosphate <=> D-Erythrose 4-phosphate + D-Fructose 6-phosphate (R08575, EC 2.2.1.2). Catalysed by transaldolase: fsa (KHQ08_15370).
3. Sedoheptulose 7-phosphate + D-Glyceraldehyde 3-phosphate <=> D-Ribose 5-phosphate + D-Xylulose 5-phosphate (R01641, EC 2.2.1.1). Catalysed by transketolase: tkt.
4. D-Xylulose 5-phosphate <=> D-Ribulose 5-phosphate. Reaction R01529.
5. D-Ribulose 5-phosphate <=> D-Ribose 5-phosphate. D-Ribose 5-phosphate <=> D-Ribulose 5-phosphate (R01056, EC 5.3.1.6). Catalysed by ribose 5-phosphate isomerase A: rpiA (KHQ08_07885).

[Glycine cleavage system (module M00621, complete in this genome)]
1. Glycine + Lipoylprotein <=> [Protein]-S8-aminomethyldihydrolipoyllysine + CO2 (R03425, EC 1.4.4.2). Catalysed by glycine cleavage system P protein (glycine dehydrogenase): gcvP (KHQ08_00565).
2. [Protein]-S8-aminomethyldihydrolipoyllysine + Tetrahydrofolate <=> Dihydrolipoylprotein + 5,10-Methylenetetrahydrofolate + Ammonia (R04125, EC 2.1.2.10). Catalysed by glycine cleavage system T protein (aminomethyltransferase): gcvT (KHQ08_00575).
3. Dihydrolipoylprotein <=> Lipoylprotein. Dihydrolipoylprotein + NAD+ <=> Lipoylprotein + NADH + H+ (R03815, EC 1.8.1.4). Catalysed by dihydrolipoyl dehydrogenase: lpdA, KHQ08_17025.
4. From the substrate of step 2: Glycine + Tetrahydrofolate <=> Ammonia + 5,10-Methylenetetrahydrofolate. Glycine + Tetrahydrofolate + NAD+ <=> 5,10-Methylenetetrahydrofolate + Ammonia + CO2 + NADH + H+ (R01221, EC 1.4.1.27). Catalysed by glycine cleavage system P protein (glycine dehydrogenase): gcvP; dihydrolipoyl dehydrogenase: lpdA, KHQ08_17025; glycine cleavage system T protein (aminomethyltransferase): gcvT; glycine cleavage system H protein: gcvH (KHQ08_00570).

[Leucine biosynthesis, 2-oxoisovalerate => 2-oxoisocaproate (module M00432, complete in this genome)]
1. 3-Methyl-2-oxobutanoic acid + Acetyl-CoA <=> alpha-Isopropylmalate. alpha-Isopropylmalate + CoA <=> Acetyl-CoA + 3-Methyl-2-oxobutanoic acid + H2O (R01213, EC 2.3.3.13). Catalysed by 2-isopropylmalate synthase: cimA (KHQ08_06515), leuA (KHQ08_11130).
2. alpha-Isopropylmalate => (2R,3S)-3-Isopropylmalate. alpha-Isopropylmalate <=> 2-Isopropylmaleate + H2O (R03968, EC 4.2.1.33). Catalysed by 3-isopropylmalate/(R)-2-methylmalate dehydratase large subunit: leuC (KHQ08_16870); 3-isopropylmalate/(R)-2-methylmalate dehydratase small subunit: leuD (KHQ08_16425). Then: (2R,3S)-3-Isopropylmalate <=> 2-Isopropylmaleate + H2O (R04001, EC 4.2.1.33). Catalysed by 3-isopropylmalate/(R)-2-methylmalate dehydratase large subunit: leuC; 3-isopropylmalate/(R)-2-methylmalate dehydratase small subunit: leuD.
3. (2R,3S)-3-Isopropylmalate <=> 4-Methyl-2-oxopentanoate. (2R,3S)-3-Isopropylmalate + NAD+ <=> (2S)-2-Isopropyl-3-oxosuccinate + NADH + H+ (R04426, EC 1.1.1.85). Catalysed by 3-isopropylmalate dehydrogenase: leuB (KHQ08_16530). Then: 4-Methyl-2-oxopentanoate + CO2 <=> (2S)-2-Isopropyl-3-oxosuccinate (R01652). Non-enzymatic.

[Fatty acid biosynthesis, initiation (module M00082, complete in this genome)]
1. Acetyl-CoA <=> Malonyl-CoA. ATP + Acetyl-CoA + HCO3- <=> ADP + Orthophosphate + Malonyl-CoA (R00742, EC 6.4.1.2). Catalysed by acetyl-CoA carboxylase, biotin carboxylase subunit: accC (KHQ08_10455); acetyl-CoA carboxylase carboxyl transferase subunit alpha: KHQ08_17040; acetyl-CoA carboxylase carboxyl transferase subunit beta: accD (KHQ08_17335); acetyl-CoA carboxylase biotin carboxyl carrier protein: KHQ08_10450.
2. Malonyl-CoA <=> Malonyl-[acyl-carrier protein]. Malonyl-CoA + Acyl-carrier protein <=> CoA + Malonyl-[acyl-carrier protein] (R01626, EC 2.3.1.39). Catalysed by [acyl-carrier-protein] S-malonyltransferase: fabD (KHQ08_06620).
3. From the substrate of step 1: Acetyl-CoA <=> Acetyl-[acyl-carrier protein]. Reaction R01624.
4. Acetyl-[acyl-carrier protein] + Malonyl-[acyl-carrier protein] <=> Acetoacetyl-[acp]. Reaction R04355 (fabB), as in step 1 of module M00083.
  Alternative to steps 3-4: Acetyl-CoA + Malonyl-[acyl-carrier protein] <=> Acetoacetyl-[acp]. Acetyl-CoA + Malonyl-[acyl-carrier protein] <=> Acetoacetyl-[acp] + CoA + CO2 (R10707, EC 2.3.1.180). Catalysed by 3-oxoacyl-[acyl-carrier-protein] synthase III: KHQ08_04110.

[dTDP-L-Rha biosynthesis, Glc-1P => dTDP-L-Rha (module M00793, complete in this genome)]
1. D-Glucose 1-phosphate <=> dTDP-glucose. dTTP + D-Glucose 1-phosphate <=> Diphosphate + dTDP-glucose (R02328, EC 2.7.7.24). Catalysed by glucose-1-phosphate thymidylyltransferase: rfbA (KHQ08_17920).
2. dTDP-glucose <=> dTDP-4-oxo-6-deoxy-D-glucose. dTDP-glucose <=> dTDP-4-oxo-6-deoxy-D-glucose + H2O (R06513, EC 4.2.1.46). Catalysed by dTDP-glucose 4,6-dehydratase: rfbB (KHQ08_17910).
3. dTDP-4-oxo-6-deoxy-D-glucose <=> dTDP-4-dehydro-beta-L-rhamnose (R06514, EC 5.1.3.13). Catalysed by dTDP-4-dehydrorhamnose 3,5-epimerase: rfbC (KHQ08_17915).
4. dTDP-4-dehydro-beta-L-rhamnose <=> dTDP-L-rhamnose. dTDP-L-rhamnose + NADP+ <=> dTDP-4-dehydro-beta-L-rhamnose + NADPH + H+ (R02777, EC 1.1.1.133). Catalysed by dTDP-4-dehydrorhamnose reductase: rfbD (KHQ08_17905).

[Lipoic acid biosynthesis, plants and bacteria, octanoyl-ACP => dihydrolipoyl-E2/H (module M00881, complete in this genome)]
1. Octanoyl-[acp] <=> [Lipoyl-carrier protein E2]-N6-octanoyl-L-lysine. Octanoyl-[acp] + Lipoyl-carrier protein E2 <=> [Lipoyl-carrier protein E2]-N6-octanoyl-L-lysine + Acyl-carrier protein (R12427, EC 2.3.1.181). Catalysed by lipoyl(octanoyl) transferase: lipB (KHQ08_08720).
2. [Lipoyl-carrier protein E2]-N6-octanoyl-L-lysine <=> Enzyme N6-(dihydrolipoyl)lysine. [Lipoyl-carrier protein E2]-N6-octanoyl-L-lysine + [Fe-S] cluster scaffold protein carrying a [4Fe-4S]2+ cluster + 2 S-Adenosyl-L-methionine + 2 Reduced [2Fe-2S] ferredoxin + 8 H+ <=> Enzyme N6-(dihydrolipoyl)lysine + [Fe-S] cluster scaffold protein + 2 Hydrogen sulfide + 4 Fe2+ + 2 L-Methionine + 2 5'-Deoxyadenosine + 2 Oxidized [2Fe-2S] ferredoxin (R12423, EC 2.8.1.8). Catalysed by lipoyl synthase: lipA (KHQ08_08370).
3. From the substrate of step 1: Octanoyl-[acp] <=> [Glycine cleavage system H]-N6-octanoyl-L-lysine. Octanoyl-[acp] + Glycine cleavage system H <=> [Glycine cleavage system H]-N6-octanoyl-L-lysine + Acyl-carrier protein (R12428, EC 2.3.1.181). Catalysed by lipoyl(octanoyl) transferase: lipB.
4. [Glycine cleavage system H]-N6-octanoyl-L-lysine <=> Dihydrolipoylprotein. [Glycine cleavage system H]-N6-octanoyl-L-lysine + [Fe-S] cluster scaffold protein carrying a [4Fe-4S]2+ cluster + 2 S-Adenosyl-L-methionine + 2 Reduced [2Fe-2S] ferredoxin + 8 H+ <=> Dihydrolipoylprotein + [Fe-S] cluster scaffold protein + 2 Hydrogen sulfide + 4 Fe2+ + 2 L-Methionine + 2 5'-Deoxyadenosine + 2 Oxidized [2Fe-2S] ferredoxin (R12424, EC 2.8.1.8). Catalysed by lipoyl synthase: lipA.

[Pyrimidine deoxyribonucleotide biosynthesis, UDP => dTTP (module M00938, complete in this genome)]
1. UDP <=> dUDP. Reaction R02018 (nrdE, nrdF), as in step 7 of module M00053.
2. dUDP <=> dUTP. Reaction R02331 (ndk), as in step 8 of module M00053.
3. dUTP <=> dUMP. dUTP + H2O <=> dUMP + Diphosphate (R02100, EC 3.6.1.23). Catalysed by dUTP diphosphatase: dut (KHQ08_14700).
4. dUMP <=> dTMP. Reaction R02101 or R06613.
5. dTMP <=> dTDP. Reaction R02094.
6. dTDP <=> dTTP. ATP + dTDP <=> ADP + dTTP (R02093, EC 2.7.4.6). Catalysed by nucleoside-diphosphate kinase: ndk.

[Tryptophan biosynthesis, chorismate => tryptophan (module M00023, complete in this genome)]
1. Chorismate <=> Anthranilate. Reaction R00985 or R00986.
2. Anthranilate <=> N-(5-Phospho-D-ribosyl)anthranilate. N-(5-Phospho-D-ribosyl)anthranilate + Diphosphate <=> Anthranilate + 5-Phospho-alpha-D-ribose 1-diphosphate (R01073, EC 2.4.2.18). Catalysed by anthranilate phosphoribosyltransferase: trpD (KHQ08_08085).
3. N-(5-Phospho-D-ribosyl)anthranilate <=> 1-(2-Carboxyphenylamino)-1-deoxy-D-ribulose 5-phosphate. Reaction R03509.
4. 1-(2-Carboxyphenylamino)-1-deoxy-D-ribulose 5-phosphate <=> Indoleglycerol phosphate. 1-(2-Carboxyphenylamino)-1-deoxy-D-ribulose 5-phosphate <=> Indoleglycerol phosphate + CO2 + H2O (R03508, EC 4.1.1.48). Catalysed by indole-3-glycerol phosphate synthase: trpC (KHQ08_08080).
5. Indoleglycerol phosphate <=> L-Tryptophan. L-Serine + Indoleglycerol phosphate <=> L-Tryptophan + D-Glyceraldehyde 3-phosphate + H2O (R02722, EC 4.2.1.20). Catalysed by tryptophan synthase alpha chain: trpA (KHQ08_17340); tryptophan synthase beta chain: trpB (KHQ08_17345).

[UDP-Glc biosynthesis, Glc => UDP-Glc (module M00549, complete in this genome)]
1. alpha-D-Glucose <=> alpha-D-Glucose 6-phosphate. ATP + alpha-D-Glucose <=> ADP + alpha-D-Glucose 6-phosphate (R01786, EC 2.7.1.2). Catalysed by glucokinase: KHQ08_13930.
2. alpha-D-Glucose 6-phosphate <=> D-Glucose 1-phosphate. D-Glucose 1-phosphate <=> alpha-D-Glucose 6-phosphate (R00959, EC 5.4.2.2). Catalysed by phosphoglucomutase: KHQ08_02230; phosphomannomutase / phosphoglucomutase: KHQ08_02870.
3. D-Glucose 1-phosphate <=> UDP-glucose. UTP + D-Glucose 1-phosphate <=> Diphosphate + UDP-glucose (R00289, EC 2.7.7.9). Catalysed by UTP--glucose-1-phosphate uridylyltransferase: galU (KHQ08_13240).

[Betaine biosynthesis, choline => betaine (module M00555, complete in this genome)]
1. Choline <=> Betaine aldehyde. Choline + Acceptor <=> Betaine aldehyde + Reduced acceptor (R01025, EC 1.1.99.1). Catalysed by choline dehydrogenase: betA (KHQ08_05905).
2. Betaine aldehyde <=> Betaine. Betaine aldehyde + NAD+ + H2O <=> Betaine + NADH + 2 H+ (R02565, EC 1.2.1.8). Catalysed by betaine-aldehyde dehydrogenase: betB (KHQ08_05900). Alternatively: Betaine aldehyde + NADP+ + H2O <=> Betaine + NADPH + 2 H+ (R02566, EC 1.2.1.8). Catalysed by betaine-aldehyde dehydrogenase: betB.

[Phosphatidylcholine (PC) biosynthesis, PE => PC (module M00091, complete in this genome)]
1. Phosphatidylethanolamine <=> Phosphatidyl-N-methylethanolamine. S-Adenosyl-L-methionine + Phosphatidylethanolamine <=> S-Adenosyl-L-homocysteine + Phosphatidyl-N-methylethanolamine (R02056, EC 2.1.1.17). Catalysed by phosphatidylethanolamine/phosphatidyl-N-methylethanolamine N-methyltransferase: KHQ08_17450.
2. Phosphatidyl-N-methylethanolamine <=> Phosphatidyl-N-dimethylethanolamine. S-Adenosyl-L-methionine + Phosphatidyl-N-methylethanolamine <=> S-Adenosyl-L-homocysteine + Phosphatidyl-N-dimethylethanolamine (R03424, EC 2.1.1.71). Catalysed by phosphatidylethanolamine/phosphatidyl-N-methylethanolamine N-methyltransferase: KHQ08_17450.
3. Phosphatidyl-N-dimethylethanolamine <=> Phosphatidylcholine. S-Adenosyl-L-methionine + Phosphatidyl-N-dimethylethanolamine <=> S-Adenosyl-L-homocysteine + Phosphatidylcholine (R01320, EC 2.1.1.71). Catalysed by phosphatidylethanolamine/phosphatidyl-N-methylethanolamine N-methyltransferase: KHQ08_17450.

[Phosphatidylethanolamine (PE) biosynthesis, PA => PS => PE (module M00093, complete in this genome)]
1. Phosphatidate <=> CDP-diacylglycerol. CTP + Phosphatidate <=> Diphosphate + CDP-diacylglycerol (R01799, EC 2.7.7.41). Catalysed by phosphatidate cytidylyltransferase: KHQ08_08235, KHQ08_14405.
2. CDP-diacylglycerol <=> Phosphatidylserine. CDP-diacylglycerol + L-Serine <=> CMP + Phosphatidylserine (R01800, EC 2.7.8.8). Catalysed by CDP-diacylglycerol---serine O-phosphatidyltransferase: pssA (KHQ08_06525).
3. Phosphatidylserine <=> Phosphatidylethanolamine. Phosphatidylserine <=> Phosphatidylethanolamine + CO2 (R02055, EC 4.1.1.65). Catalysed by phosphatidylserine decarboxylase: KHQ08_06530.

[Betaine degradation, bacteria, betaine => pyruvate (module M00975, complete in this genome)]
1. Betaine <=> N,N-Dimethylglycine. Reaction R13016.
2. N,N-Dimethylglycine <=> Sarcosine. Reaction R01564 or R01565 or R13028.
3. Sarcosine <=> Glycine. Sarcosine + H2O + Oxygen <=> Glycine + Formaldehyde + Hydrogen peroxide (R00610, EC 1.5.3.1). Catalysed by sarcosine oxidase, subunit gamma: KHQ08_13680. Alternatively: Sarcosine + Tetrahydrofolate + Oxygen <=> Glycine + 5,10-Methylenetetrahydrofolate + Hydrogen peroxide (R12967, EC 1.5.3.24). Catalysed by sarcosine oxidase, subunit gamma: KHQ08_13680.
4. Glycine <=> L-Serine. Reaction R00945.
5. L-Serine <=> Pyruvate. L-Serine <=> Pyruvate + Ammonia (R00220, EC 4.3.1.19). Catalysed by threonine dehydratase: ilvA (KHQ08_08955).

[Thiamine salvage pathway, HMP/HET => TMP (module M00899, complete in this genome)]
1. 5-(2-Hydroxyethyl)-4-methylthiazole <=> 4-Methyl-5-(2-phosphooxyethyl)thiazole. ATP + 5-(2-Hydroxyethyl)-4-methylthiazole <=> ADP + 4-Methyl-5-(2-phosphooxyethyl)thiazole (R04448, EC 2.7.1.50). Catalysed by hydroxyethylthiazole kinase: thiM (KHQ08_00450).
2. New starting compound: 4-Amino-5-hydroxymethyl-2-methylpyrimidine <=> 4-Amino-2-methyl-5-(phosphooxymethyl)pyrimidine. ATP + 4-Amino-5-hydroxymethyl-2-methylpyrimidine <=> ADP + 4-Amino-2-methyl-5-(phosphooxymethyl)pyrimidine (R03471, EC 2.7.1.49). Catalysed by hydroxymethylpyrimidine/phosphomethylpyrimidine kinase: thiD (KHQ08_00460).
3. 4-Amino-2-methyl-5-(phosphooxymethyl)pyrimidine <=> 4-Amino-5-hydroxymethyl-2-methylpyrimidine diphosphate. ATP + 4-Amino-2-methyl-5-(phosphooxymethyl)pyrimidine <=> ADP + 4-Amino-5-hydroxymethyl-2-methylpyrimidine diphosphate (R04509, EC 2.7.4.7). Catalysed by hydroxymethylpyrimidine/phosphomethylpyrimidine kinase: thiD.
4. 4-Amino-5-hydroxymethyl-2-methylpyrimidine diphosphate + 4-Methyl-5-(2-phosphooxyethyl)thiazole <=> Thiamin monophosphate. Reaction R03223.

[UDP-Xyl/L-Ara biosynthesis, UDP-Glc => UDP-Xyl => UDP-L-Ala (module M00997, complete in this genome)]
1. UDP-glucose <=> UDP-glucuronate. UDP-glucose + H2O + 2 NAD+ <=> UDP-glucuronate + 2 NADH + 2 H+ (R00286, EC 1.1.1.22). Catalysed by UDPglucose 6-dehydrogenase: KHQ08_03935.
2. UDP-glucuronate <=> UDP-D-xylose. UDP-glucuronate <=> UDP-D-xylose + CO2 (R01384, EC 4.1.1.35). Catalysed by UDP-glucuronate decarboxylase: KHQ08_03920.
3. UDP-D-xylose <=> UDP-L-arabinose. UDP-L-arabinose <=> UDP-D-xylose (R01473, EC 5.1.3.5). Catalysed by UDP-arabinose 4-epimerase: galE (KHQ08_03925).

[Cysteine biosynthesis, serine => cysteine (module M00021, complete in this genome)]
1. L-Serine <=> O-Acetyl-L-serine. L-Serine + Acetyl-CoA <=> O-Acetyl-L-serine + CoA (R00586, EC 2.3.1.30). Catalysed by serine O-acetyltransferase: cysE (KHQ08_11170).
2. O-Acetyl-L-serine + Hydrogen sulfide <=> L-Cysteine. O-Acetyl-L-serine + Hydrogen sulfide <=> L-Cysteine + Acetate (R00897, EC 2.5.1.47). Catalysed by cysteine synthase: KHQ08_08965.

[Glutathione biosynthesis, glutamate => glutathione (module M00118, complete in this genome)]
1. L-Glutamate <=> gamma-L-Glutamyl-L-cysteine. ATP + L-Glutamate + L-Cysteine <=> ADP + Orthophosphate + gamma-L-Glutamyl-L-cysteine (R00894, EC 6.3.2.2). Catalysed by glutamate---cysteine ligase: KHQ08_05025.
2. gamma-L-Glutamyl-L-cysteine <=> Glutathione. ATP + gamma-L-Glutamyl-L-cysteine + Glycine <=> ADP + Orthophosphate + Glutathione (R00497, EC 6.3.2.3). Catalysed by glutathione synthase: gshB (KHQ08_17470).

[CAM (Crassulacean acid metabolism), light (module M00169, complete in this genome)]
1. (S)-Malate <=> Pyruvate + CO2. (S)-Malate + NADP+ <=> Pyruvate + CO2 + NADPH + H+ (R00216, EC 1.1.1.40). Catalysed by malate dehydrogenase (oxaloacetate-decarboxylating)(NADP+): KHQ08_07925.
2. Pyruvate <=> Phosphoenolpyruvate. ATP + Pyruvate + Orthophosphate <=> AMP + Phosphoenolpyruvate + Diphosphate (R00206, EC 2.7.9.1). Catalysed by pyruvate, orthophosphate dikinase: ppdK (KHQ08_05740).

[Proline degradation, proline => glutamate (module M00970, complete in this genome)]
1. L-Proline <=> (S)-1-Pyrroline-5-carboxylate. L-Proline + Quinone <=> (S)-1-Pyrroline-5-carboxylate + Hydroquinone (R01253, EC 1.5.5.2). Catalysed by RHH-type transcriptional regulator, proline utilization regulon repressor / proline dehydrogenase / delta 1-pyrroline-5-carboxylate dehydrogenase: putA (KHQ08_11150).
2. (S)-1-Pyrroline-5-carboxylate <=> L-Glutamate 5-semialdehyde. L-Glutamate 5-semialdehyde <=> (S)-1-Pyrroline-5-carboxylate + H2O (R03314). Non-enzymatic.
3. L-Glutamate 5-semialdehyde <=> L-Glutamate. L-Glutamate 5-semialdehyde + NADP+ + H2O <=> L-Glutamate + NADPH + H+ (R13148, EC 1.2.1.88). Catalysed by RHH-type transcriptional regulator, proline utilization regulon repressor / proline dehydrogenase / delta 1-pyrroline-5-carboxylate dehydrogenase: putA.

[beta-Oxidation (module M00087, partly present)]
1. Palmitoyl-CoA <=> trans-Hexadec-2-enoyl-CoA. Palmitoyl-CoA + FAD <=> trans-Hexadec-2-enoyl-CoA + FADH2 (R01279, EC 1.3.8.7). Catalysed by acyl-CoA dehydrogenase: KHQ08_01200, KHQ08_05470.
2. trans-Hexadec-2-enoyl-CoA <=> (S)-3-Hydroxyhexadecanoyl-CoA. (S)-3-Hydroxyhexadecanoyl-CoA <=> trans-Hexadec-2-enoyl-CoA + H2O (R04738, EC 4.2.1.17). Catalysed by enoyl-CoA hydratase: KHQ08_03470, KHQ08_17805; 3-hydroxyacyl-CoA dehydrogenase / enoyl-CoA hydratase / 3-hydroxybutyryl-CoA epimerase: KHQ08_04610.
3. (S)-3-Hydroxyhexadecanoyl-CoA <=> 3-Oxopalmitoyl-CoA. (S)-3-Hydroxyhexadecanoyl-CoA + NAD+ <=> 3-Oxopalmitoyl-CoA + NADH + H+ (R04737, EC 1.1.1.35). Catalysed by 3-hydroxyacyl-CoA dehydrogenase / enoyl-CoA hydratase / 3-hydroxybutyryl-CoA epimerase: KHQ08_04610; 3-hydroxyacyl-CoA dehydrogenase: KHQ08_01185.
4. 3-Oxopalmitoyl-CoA <=> Tetradecanoyl-CoA + Acetyl-CoA. Reaction R03991.
5. Tetradecanoyl-CoA <=> trans-Tetradec-2-enoyl-CoA. Tetradecanoyl-CoA + FAD <=> trans-Tetradec-2-enoyl-CoA + FADH2 (R03990, EC 1.3.8.7). Catalysed by acyl-CoA dehydrogenase: KHQ08_01200, KHQ08_05470.
6. trans-Tetradec-2-enoyl-CoA <=> (S)-3-Hydroxytetradecanoyl-CoA. (S)-3-Hydroxytetradecanoyl-CoA <=> trans-Tetradec-2-enoyl-CoA + H2O (R04740, EC 4.2.1.17). Catalysed by enoyl-CoA hydratase: KHQ08_03470, KHQ08_17805; 3-hydroxyacyl-CoA dehydrogenase / enoyl-CoA hydratase / 3-hydroxybutyryl-CoA epimerase: KHQ08_04610.
7. (S)-3-Hydroxytetradecanoyl-CoA <=> 3-Oxotetradecanoyl-CoA. (S)-3-Hydroxytetradecanoyl-CoA + NAD+ <=> 3-Oxotetradecanoyl-CoA + NADH (R04739, EC 1.1.1.35). Catalysed by 3-hydroxyacyl-CoA dehydrogenase / enoyl-CoA hydratase / 3-hydroxybutyryl-CoA epimerase: KHQ08_04610; 3-hydroxyacyl-CoA dehydrogenase: KHQ08_01185.
8. 3-Oxotetradecanoyl-CoA <=> Lauroyl-CoA + Acetyl-CoA. Reaction R03858.
9. Lauroyl-CoA <=> 2-trans-Dodecenoyl-CoA. Lauroyl-CoA + FAD <=> 2-trans-Dodecenoyl-CoA + FADH2 (R03857, EC 1.3.8.7). Catalysed by acyl-CoA dehydrogenase: KHQ08_01200, KHQ08_05470.
10. 2-trans-Dodecenoyl-CoA <=> (S)-3-Hydroxydodecanoyl-CoA. (S)-3-Hydroxydodecanoyl-CoA <=> 2-trans-Dodecenoyl-CoA + H2O (R04170, EC 4.2.1.17). Catalysed by enoyl-CoA hydratase: KHQ08_03470, KHQ08_17805; 3-hydroxyacyl-CoA dehydrogenase / enoyl-CoA hydratase / 3-hydroxybutyryl-CoA epimerase: KHQ08_04610.
11. (S)-3-Hydroxydodecanoyl-CoA <=> 3-Oxododecanoyl-CoA. (S)-3-Hydroxydodecanoyl-CoA + NAD+ <=> 3-Oxododecanoyl-CoA + NADH + H+ (R04741, EC 1.1.1.35). Catalysed by 3-hydroxyacyl-CoA dehydrogenase / enoyl-CoA hydratase / 3-hydroxybutyryl-CoA epimerase: KHQ08_04610; 3-hydroxyacyl-CoA dehydrogenase: KHQ08_01185.
12. 3-Oxododecanoyl-CoA <=> Decanoyl-CoA + Acetyl-CoA. Reaction R04742.
13. Decanoyl-CoA <=> trans-Dec-2-enoyl-CoA. Decanoyl-CoA + FAD <=> trans-Dec-2-enoyl-CoA + FADH2 (R04754, EC 1.3.8.7). Catalysed by acyl-CoA dehydrogenase: KHQ08_01200, KHQ08_05470.
14. trans-Dec-2-enoyl-CoA <=> (S)-Hydroxydecanoyl-CoA. (S)-Hydroxydecanoyl-CoA <=> trans-Dec-2-enoyl-CoA + H2O (R04744, EC 4.2.1.17). Catalysed by enoyl-CoA hydratase: KHQ08_03470, KHQ08_17805; 3-hydroxyacyl-CoA dehydrogenase / enoyl-CoA hydratase / 3-hydroxybutyryl-CoA epimerase: KHQ08_04610.
15. (S)-Hydroxydecanoyl-CoA <=> 3-Oxodecanoyl-CoA. (S)-Hydroxydecanoyl-CoA + NAD+ <=> 3-Oxodecanoyl-CoA + NADH + H+ (R04743, EC 1.1.1.35). Catalysed by 3-hydroxyacyl-CoA dehydrogenase: KHQ08_01185.
16. 3-Oxodecanoyl-CoA <=> Octanoyl-CoA + Acetyl-CoA. Reaction R03778.
17. Octanoyl-CoA <=> trans-Oct-2-enoyl-CoA. Octanoyl-CoA + FAD <=> trans-Oct-2-enoyl-CoA + FADH2 (R03777, EC 1.3.8.7). Catalysed by acyl-CoA dehydrogenase: KHQ08_01200, KHQ08_05470.
18. trans-Oct-2-enoyl-CoA <=> (S)-3-Hydroxyoctanoyl-CoA. (S)-3-Hydroxyoctanoyl-CoA <=> trans-Oct-2-enoyl-CoA + H2O (R04746, EC 4.2.1.17). Catalysed by enoyl-CoA hydratase: KHQ08_03470, KHQ08_17805; 3-hydroxyacyl-CoA dehydrogenase / enoyl-CoA hydratase / 3-hydroxybutyryl-CoA epimerase: KHQ08_04610.
19. (S)-3-Hydroxyoctanoyl-CoA <=> 3-Oxooctanoyl-CoA. (S)-3-Hydroxyoctanoyl-CoA + NAD+ <=> 3-Oxooctanoyl-CoA + NADH + H+ (R04745, EC 1.1.1.35). Catalysed by 3-hydroxyacyl-CoA dehydrogenase / enoyl-CoA hydratase / 3-hydroxybutyryl-CoA epimerase: KHQ08_04610; 3-hydroxyacyl-CoA dehydrogenase: KHQ08_01185.
20. 3-Oxooctanoyl-CoA <=> Hexanoyl-CoA + Acetyl-CoA. Reaction R04747.
21. Hexanoyl-CoA <=> trans-Hex-2-enoyl-CoA. Hexanoyl-CoA + FAD <=> trans-Hex-2-enoyl-CoA + FADH2 (R04751, EC 1.3.8.7). Catalysed by acyl-CoA dehydrogenase: KHQ08_01200, KHQ08_05470.
22. trans-Hex-2-enoyl-CoA <=> (S)-Hydroxyhexanoyl-CoA. (S)-Hydroxyhexanoyl-CoA <=> trans-Hex-2-enoyl-CoA + H2O (R04749, EC 4.2.1.17). Catalysed by enoyl-CoA hydratase: KHQ08_03470, KHQ08_17805; 3-hydroxyacyl-CoA dehydrogenase / enoyl-CoA hydratase / 3-hydroxybutyryl-CoA epimerase: KHQ08_04610.
23. (S)-Hydroxyhexanoyl-CoA <=> 3-Oxohexanoyl-CoA. (S)-Hydroxyhexanoyl-CoA + NAD+ <=> 3-Oxohexanoyl-CoA + NADH + H+ (R04748, EC 1.1.1.35). Catalysed by 3-hydroxyacyl-CoA dehydrogenase / enoyl-CoA hydratase / 3-hydroxybutyryl-CoA epimerase: KHQ08_04610; 3-hydroxyacyl-CoA dehydrogenase: KHQ08_01185.
24. 3-Oxohexanoyl-CoA <=> Butanoyl-CoA + Acetyl-CoA. Acetyl-CoA + Butanoyl-CoA <=> CoA + 3-Oxohexanoyl-CoA (R01177, EC 2.3.1.9). Catalysed by acetyl-CoA C-acetyltransferase: KHQ08_03450, KHQ08_04605, KHQ08_15205.
25. Butanoyl-CoA <=> Crotonoyl-CoA. Butanoyl-CoA + FAD <=> FADH2 + Crotonoyl-CoA (R01175, EC 1.3.8.7). Catalysed by acyl-CoA dehydrogenase: KHQ08_01200, KHQ08_05470.
26. Crotonoyl-CoA <=> (S)-3-Hydroxybutanoyl-CoA. (S)-3-Hydroxybutanoyl-CoA <=> Crotonoyl-CoA + H2O (R03026, EC 4.2.1.150, 4.2.1.17). Catalysed by enoyl-CoA hydratase: KHQ08_03470, KHQ08_17805; short-chain-enoyl-CoA hydratase: KHQ08_10200; 3-hydroxyacyl-CoA dehydrogenase / enoyl-CoA hydratase / 3-hydroxybutyryl-CoA epimerase: KHQ08_04610.
27. (S)-3-Hydroxybutanoyl-CoA <=> Acetoacetyl-CoA. (S)-3-Hydroxybutanoyl-CoA + NAD+ <=> Acetoacetyl-CoA + NADH + H+ (R01975, EC 1.1.1.35). Catalysed by 3-hydroxyacyl-CoA dehydrogenase / enoyl-CoA hydratase / 3-hydroxybutyryl-CoA epimerase: KHQ08_04610; 3-hydroxyacyl-CoA dehydrogenase: KHQ08_01185.
28. Acetoacetyl-CoA <=> Acetyl-CoA. 2 Acetyl-CoA <=> CoA + Acetoacetyl-CoA (R00238, EC 2.3.1.9). Catalysed by acetyl-CoA C-acetyltransferase: KHQ08_03450, KHQ08_04605, KHQ08_15205.

[Pentose phosphate pathway (Pentose phosphate cycle) (module M00004, partly present)]
1. beta-D-Glucose 6-phosphate <=> D-Glucono-1,5-lactone 6-phosphate. Reaction R02736 (zwf), as in step 1 of module M00006. Alternatively: Reaction R10907 (zwf), as in step 1 of module M00006.
2. D-Glucono-1,5-lactone 6-phosphate <=> 6-Phospho-D-gluconate. Reaction R02035 (pgl), as in step 2 of module M00006.
3. 6-Phospho-D-gluconate <=> D-Ribulose 5-phosphate. Reaction R01528 (gndA), as in step 3 of module M00006. Alternatively: Reaction R10221 (gndA), as in step 3 of module M00006.
4. D-Ribulose 5-phosphate <=> D-Xylulose 5-phosphate. Reaction R01529.
5. From the product of step 3: D-Ribulose 5-phosphate <=> D-Ribose 5-phosphate. Reaction R01056 (rpiA), as in step 5 of module M00007.
6. D-Ribose 5-phosphate + D-Xylulose 5-phosphate <=> Sedoheptulose 7-phosphate + D-Glyceraldehyde 3-phosphate. Reaction R01641 (tkt), as in step 3 of module M00007.
7. Sedoheptulose 7-phosphate + D-Glyceraldehyde 3-phosphate <=> D-Erythrose 4-phosphate + D-Fructose 6-phosphate. Reaction R08575 (fsa), as in step 2 of module M00007.
8. D-Erythrose 4-phosphate + D-Xylulose 5-phosphate <=> D-Fructose 6-phosphate + D-Glyceraldehyde 3-phosphate. Reaction R01067 (tkt), as in step 1 of module M00007.
9. D-Fructose 6-phosphate <=> alpha-D-Glucose 6-phosphate. alpha-D-Glucose 6-phosphate <=> D-Fructose 6-phosphate (R13199, EC 5.3.1.9). Catalysed by glucose-6-phosphate isomerase: pgi (KHQ08_03025).
10. alpha-D-Glucose 6-phosphate <=> beta-D-Glucose 6-phosphate (R02739, EC 5.3.1.9). Catalysed by glucose-6-phosphate isomerase: pgi.

[Reductive citrate cycle (Arnon-Buchanan cycle) (module M00173, partly present)]
1. Acetyl-CoA <=> Pyruvate. Reaction R01196 or R10866.
2. Pyruvate <=> Phosphoenolpyruvate. Reaction R00206 (ppdK), as in step 2 of module M00169.
3. Phosphoenolpyruvate <=> Oxaloacetate. Reaction R00345.
